338188.169 (emmamglass/ProbioticsAndWomensHealth): Fructose and mannose metabolism
Organism: Bacteroides finegoldii
19 reactions and 34 genes.
The model file names no subsystems; reactions are grouped by the subsystem or pathway that their identifiers have in BiGG, VMH, KEGG or MetaCyc, so a group may be only a fragment of its pathway.
Identifiers like bth:BT_0346 are KEGG genes, often of other species, which seem to stand in for this genome's matching genes.

1. D-Allose-6-Phosphate Aldose-Ketose-Isomerase (rxn08113_c), EC 5.3.1.-
   D-Allose 6-phosphate <=> Allulose 6-phosphate  (cytosol)
   Genes: bth:BT_0346 or pcay:FRD00_24375

2. L-Rhamnose ketol-isomerase (rxn15338_c), EC 5.3.1.14
   alpha-L-Rhamnose <=> L-Rhamnulose  (cytosol)
   Genes: boa:Bovatus_03886

3. ATP:L-rhamnulose 1-phosphotransferase (rxn02161_c), EC 2.7.1.5
   L-Rhamnulose + ATP <=> L-Rhamnulose 1-phosphate + ADP + H+  (cytosol)
   Genes: bxy:BXY_48160 or bcac:CGC64_09820

4. L-Rhamnulose-1-phosphate lactaldehyde-lyase (rxn01621_c), EC 4.1.2.19
   L-Rhamnulose 1-phosphate <=> Glycerone-phosphate + L-Lactaldehyde  (cytosol)
   Genes: boa:Bovatus_03888

5. L-Fuculose-1-Phosphate Lactaldehyde-Lyase (rxn31851_c), EC 4.1.2.17
   L-Fuculose1-phosphate <=> Glycerone-phosphate + L-Lactaldehyde  (cytosol)
   Genes: mer:MMINT_16520

6. D-Fructose 1-phosphate D-glyceraldehyde-3-phosphate-lyase (rxn38459_c), EC 4.1.2.13
   D-fructose-1-phosphate <=> D-Glyceraldehyde + Glycerone-phosphate  (cytosol)
   Genes: bth:BT_1659 or bxy:BXY_46910

7. Mannose-1-Phosphate Guanylyltransferase (rxn33633_c), EC 2.7.7.13
   D-Mannose1-phosphate + GTP => PPi + GDP-mannose  (cytosol)
   Genes: pdi:BDI_3226 or ful:C4N20_04100 or bxy:BXY_19320 or bxy:BXY_01220 or ppn:Palpr_3049

8. GDP-D-mannose 4,6-dehydratase (rxn38114_c), EC 4.2.1.47
   GDP-mannose => GDP-4-dehydro-D-rhamnose + H2O  (cytosol)
   Genes: bcae:A4V03_07015 or hty:BN2458_PEG0800 or pdi:BDI_2203

9. GDP-L-fucose synthase (rxn32399_c), EC 1.1.1.271
   NADPH + H+ + GDP-4-dehydro-D-rhamnose <=> GDP-L-fucose + NADP  (cytosol)
   Genes: pdi:BDI_2202 or boa:Bovatus_00353

10. D-Mannose 6-phosphate 1,6-phosphomutase (rxn32754_c), EC 5.4.2.8
   D-Mannose1-phosphate <=> D-mannose-6-phosphate  (cytosol)
   Genes: bcac:CGC64_06505

11. D-mannose-6-phosphate aldose-ketose-isomerase (rxn32684_c), EC 5.3.1.8
   D-mannose-6-phosphate <=> 6-O-phosphonato-beta-D-fructofuranose  (cytosol)
   Genes: bxy:BXY_15760 or obt:OPIT5_14900

12. ATP:D-fructose 6-phosphotransferase (rxn32658_c), EC 2.7.1.1, 2.7.1.4
   D-Fructose + ATP <=> 6-O-phosphonato-beta-D-fructofuranose + ADP + H+  (cytosol)
   Genes: bth:BT_1757 or boa:Bovatus_03390 or bme:BMEI1779

13. Diphosphate:Beta-D-Fructose-6-Phosphate 1-Phosphotransferase (rxn15298_c), EC 2.7.1.90
   PPi + 6-O-phosphonato-beta-D-fructofuranose <=> 1,6-di-O-phosphonato-beta-D-fructofuranose + Phosphate + H+  (cytosol)
   Genes: bcac:CGC64_10195 or bcac:CGC64_04325

14. beta-D-Fructan fructohydrolase (rxn15088_c), EC 3.2.1.80
   Levan + H2O <=> D-Fructose  (cytosol)
   Genes: marf:CJ739_2575 or bth:BT_1759

15. alpha-D-Glucose aldose-ketose-isomerase (rxn32387_c), EC 5.3.1.5
   ALPHA-D-GLUCOSE <=> D-Fructose  (cytosol)
   Genes: bcae:A4V03_08845

16. D-Glucitol:NAD+ 2-oxidoreductase (rxn00634_c), EC 1.1.1.124, 1.1.1.138, 1.1.1.14
   NAD + Sorbitol <=> NADH + H+ + D-Fructose  (cytosol)
   Genes: bvo:Pan97_27970

17. L-fucose:NAD+ 1-oxidoreductase (rxn14044_c), EC 1.1.1.122
   L-Fucose + NAD <=> L-Fucono-1,5-lactone + NADH + H+  (cytosol)
   Genes: sof:NCTC11214_00914

18. L-Fucose Aldose-Ketose-Isomerase (rxn02263_c), EC 5.3.1.25, 5.3.1.3
   L-Fucose <=> L-Fuculose  (cytosol)
   Genes: bcac:CGC64_09830

19. ATP:6-deoxy-L-galactose 1-phosphotransferase (rxn02262_c), EC 2.7.1.52
   L-Fucose + ATP <=> L-Fucose 1-phosphate + ADP + H+  (cytosol)
   Genes: sus:Acid_0569